blankName (saracardoso/Metabolic_Models): Chondroitin sulfate degradation
Organism: Homo sapiens
44 reactions and 17 genes.

- chondroitin sulfate A (GalNAc4S-GlcA) proteoglycan + H2O -> [protein]-L-serine + chondroitin sulfate A (GalNAc4S-GlcA), free chain in the lysosome. MAR07501, no gene assigned. MetaNetX MNXR96921.
- chondroitin sulfate A (GalNAc4S-GlcA), free chain + H2O -> chondroitin sulfate A (GalNAc4S-GlcA), degradation product 1 + H+ + sulfate in the lysosome. MAR07502 (EC 3.1.6.12), encoded by ARSB. MetaNetX MNXR104179.
- chondroitin sulfate A (GalNAc4S-GlcA), degradation product 1 + H2O -> chondroitin sulfate A (GalNAc4S-GlcA), degradation product 2 + N-acetylgalactosamine in the lysosome. MAR07504 (EC 3.2.1.52), encoded by HEXB or HEXD or HEXA. MetaNetX MNXR101819.
- chondroitin sulfate A (GalNAc4S-GlcA), degradation product 2 + H2O -> chondroitin sulfate A (GalNAc4S-GlcA), degradation product 3 + glucuronate in the lysosome. MAR07505 (EC 3.2.1.31), encoded by KL or GUSB. MetaNetX MNXR100158.
- chondroitin sulfate A (GalNAc4S-GlcA), degradation product 3 + H2O -> chondroitin sulfate A (GalNAc4S-GlcA), degradation product 4 + H+ + sulfate in the lysosome. MAR07506 (EC 3.1.6.12), encoded by ARSB. MetaNetX MNXR104180.
- chondroitin sulfate A (GalNAc4S-GlcA), degradation product 4 + H2O -> chondroitin sulfate A (GalNAc4S-GlcA), degradation product 5 + N-acetylgalactosamine in the lysosome. MAR07507 (EC 3.2.1.35, 3.2.1.52), encoded by HEXB or HYAL2 or HYAL4 or SPAM1 or HYAL1 or HEXD or HYAL3 or HEXA. MetaNetX MNXR101828.
- chondroitin sulfate A (GalNAc4S-GlcA), degradation product 5 + 4 H2O -> D-xylose + 2 galactose + glucuronate + H+ + sulfate in the lysosome. MAR07508, no gene assigned. MetaNetX MNXR101072.
- chondroitin sulfate A (GalNAc4S-GlcA), free chain + 2 H2O -> chondroitin sulfate A (GalNAc4S-GlcA), degradation product 2 + H+ + N-acetylgalactosamine + sulfate in the lysosome. MAR07503 (EC 3.2.1.35, 3.2.1.52), encoded by HEXB or HYAL2 or HYAL4 or SPAM1 or HYAL1 or HEXD or HYAL3 or HEXA. MetaNetX MNXR101846. Closed in the default model.
- chondroitin sulfate B - dermatan sulfate (IdoA2S-GalNAc4S) proteoglycan + H2O -> [protein]-L-serine + chondroitin sulfate B - dermatan sulfate (IdoA2S-GalNAc4S), free chain in the lysosome. MAR07513, no gene assigned. MetaNetX MNXR96922.
- chondroitin sulfate B - dermatan sulfate (IdoA2S-GalNAc4S), free chain + H2O -> chondroitin sulfate B - dermatan sulfate (IdoA2S-GalNAc4S), degradation product 1 + H+ + sulfate in the lysosome. MAR07514 (EC 3.1.6.12), encoded by ARSB. MetaNetX MNXR104181.
- chondroitin sulfate B - dermatan sulfate (IdoA2S-GalNAc4S), degradation product 1 + H2O -> chondroitin sulfate B - dermatan sulfate (IdoA2S-GalNAc4S), degradation product 2 + N-acetylgalactosamine in the lysosome. MAR07516 (EC 3.2.1.52), encoded by HEXB or HEXD or HEXA. MetaNetX MNXR101829.
- chondroitin sulfate B - dermatan sulfate (IdoA2S-GalNAc4S), degradation product 2 + H2O -> chondroitin sulfate B - dermatan sulfate (IdoA2S-GalNAc4S), degradation product 3 + H+ + sulfate in the lysosome. MAR07517 (EC 3.1.6.13), encoded by IDS. MetaNetX MNXR104161.
- chondroitin sulfate B - dermatan sulfate (IdoA2S-GalNAc4S), degradation product 3 + H2O -> chondroitin sulfate A (GalNAc4S-GlcA), degradation product 3 + L-iduronic acid in the lysosome. MAR07518 (EC 3.2.1.76), encoded by IDUA. MetaNetX MNXR100800.
- chondroitin sulfate B - dermatan sulfate (IdoA2S-GalNAc4S), free chain + 2 H2O -> chondroitin sulfate B - dermatan sulfate (IdoA2S-GalNAc4S), degradation product 2 + H+ + N-acetylgalactosamine + sulfate in the lysosome. MAR07515 (EC 3.2.1.35, 3.2.1.52), encoded by HEXB or HYAL2 or HYAL4 or SPAM1 or HYAL1 or HEXD or HYAL3 or HEXA. MetaNetX MNXR101850. Closed in the default model.
- chondroitin sulfate C (GalNAc6S-GlcA) proteoglycan + H2O -> [protein]-L-serine + chondroitin sulfate C (GalNAc6S-GlcA), free chain in the lysosome. MAR07525, no gene assigned. MetaNetX MNXR96923.
- chondroitin sulfate C (GalNAc6S-GlcA), free chain + H2O -> chondroitin sulfate C (GalNAc6S-GlcA), degradation product 1 + H+ + sulfate in the lysosome. MAR07526 (EC 3.1.6.4, 3.2.1.18, 3.2.1.23, 3.4.16.5), encoded by CTSA and GALNS and GLB1 and NEU1. MetaNetX MNXR104229.
- chondroitin sulfate C (GalNAc6S-GlcA), degradation product 1 + H2O -> chondroitin sulfate C (GalNAc6S-GlcA), degradation product 2 + N-acetylgalactosamine in the lysosome. MAR07528 (EC 3.2.1.52), encoded by HEXB or HEXD or HEXA. MetaNetX MNXR101830.
- chondroitin sulfate C (GalNAc6S-GlcA), degradation product 2 + H2O -> chondroitin sulfate C (GalNAc6S-GlcA), degradation product 3 + glucuronate in the lysosome. MAR07529 (EC 3.2.1.31), encoded by KL or GUSB. MetaNetX MNXR100159.
- chondroitin sulfate C (GalNAc6S-GlcA), degradation product 3 + H2O -> chondroitin sulfate C (GalNAc6S-GlcA), degradation product 4 + H+ + sulfate in the lysosome. MAR07530 (EC 3.1.6.4, 3.2.1.18, 3.2.1.23, 3.4.16.5), encoded by CTSA and GALNS and GLB1 and NEU1. MetaNetX MNXR104230.
- chondroitin sulfate C (GalNAc6S-GlcA), degradation product 4 + H2O -> chondroitin sulfate C (GalNAc6S-GlcA), degradation product 5 + N-acetylgalactosamine in the lysosome. MAR07532 (EC 3.2.1.52), encoded by HEXB or HEXD or HEXA. MetaNetX MNXR101831.
- chondroitin sulfate C (GalNAc6S-GlcA), degradation product 5 + 4 H2O -> D-xylose + 2 galactose + glucuronate + H+ + sulfate in the lysosome. MAR07533, no gene assigned. MetaNetX MNXR101073.
- chondroitin sulfate C (GalNAc6S-GlcA), degradation product 3 + 2 H2O -> chondroitin sulfate C (GalNAc6S-GlcA), degradation product 5 + H+ + N-acetylgalactosamine + sulfate in the lysosome. MAR07531 (EC 3.2.1.52), encoded by HEXB or HEXD or HEXA. MetaNetX MNXR101852.
- chondroitin sulfate C (GalNAc6S-GlcA), free chain + 2 H2O -> chondroitin sulfate C (GalNAc6S-GlcA), degradation product 2 + H+ + N-acetylgalactosamine + sulfate in the lysosome. MAR07527 (EC 3.2.1.52), encoded by HEXB or HEXD or HEXA. MetaNetX MNXR101851.
- chondroitin sulfate D (GlcNAc6S-GlcA2S) proteoglycan + H2O -> [protein]-L-serine + chondroitin sulfate D (GlcNAc6S-GlcA2S), free chain in the lysosome. MAR07541, no gene assigned. MetaNetX MNXR96924.
- chondroitin sulfate D (GlcNAc6S-GlcA2S), free chain + H2O -> chondroitin sulfate D (GlcNAc6S-GlcA2S), degradation product 1 + H+ + sulfate in the lysosome. MAR07542 (EC 3.1.6.4, 3.2.1.18, 3.2.1.23, 3.4.16.5), encoded by CTSA and GALNS and GLB1 and NEU1. MetaNetX MNXR104231.
- chondroitin sulfate D (GlcNAc6S-GlcA2S), degradation product 1 + H2O -> chondroitin sulfate D (GlcNAc6S-GlcA2S), degradation product 2 + N-acetylgalactosamine in the lysosome. MAR07544 (EC 3.2.1.52), encoded by HEXB or HEXD or HEXA. MetaNetX MNXR101832.
- chondroitin sulfate D (GlcNAc6S-GlcA2S), degradation product 2 + H2O -> chondroitin sulfate D (GlcNAc6S-GlcA2S), degradation product 3 + H+ + sulfate in the lysosome. MAR07545, no gene assigned. MetaNetX MNXR104162.
- chondroitin sulfate D (GlcNAc6S-GlcA2S), degradation product 3 + H2O -> chondroitin sulfate D (GlcNAc6S-GlcA2S), degradation product 4 + glucuronate in the lysosome. MAR07546 (EC 3.2.1.31), encoded by KL or GUSB. MetaNetX MNXR100160.
- chondroitin sulfate D (GlcNAc6S-GlcA2S), degradation product 4 + H2O -> chondroitin sulfate D (GlcNAc6S-GlcA2S), degradation product 5 + H+ + sulfate in the lysosome. MAR07547 (EC 3.1.6.4, 3.2.1.18, 3.2.1.23, 3.4.16.5), encoded by CTSA and GALNS and GLB1 and NEU1. MetaNetX MNXR104232.
- chondroitin sulfate D (GlcNAc6S-GlcA2S), degradation product 5 + H2O -> chondroitin sulfate D (GlcNAc6S-GlcA2S), degradation product 6 + N-acetylgalactosamine in the lysosome. MAR07549 (EC 3.2.1.52), encoded by HEXB or HEXD or HEXA. MetaNetX MNXR101833.
- chondroitin sulfate D (GlcNAc6S-GlcA2S), degradation product 6 + H2O -> chondroitin sulfate C (GalNAc6S-GlcA), degradation product 5 + H+ + sulfate in the lysosome. MAR07550, no gene assigned. MetaNetX MNXR104163.
- chondroitin sulfate D (GlcNAc6S-GlcA2S), degradation product 4 + 2 H2O -> chondroitin sulfate D (GlcNAc6S-GlcA2S), degradation product 6 + H+ + N-acetylgalactosamine + sulfate in the lysosome. MAR07548 (EC 3.2.1.52), encoded by HEXB or HEXD or HEXA. MetaNetX MNXR101854.
- chondroitin sulfate D (GlcNAc6S-GlcA2S), free chain + 2 H2O -> chondroitin sulfate D (GlcNAc6S-GlcA2S), degradation product 2 + H+ + N-acetylgalactosamine + sulfate in the lysosome. MAR07543 (EC 3.2.1.52), encoded by HEXB or HEXD or HEXA. MetaNetX MNXR101853.
- chondroitin sulfate E (GalNAc4,6diS-GlcA) proteoglycan + H2O -> [protein]-L-serine + chondroitin sulfate E (GalNAc4,6diS-GlcA), free chain in the lysosome. MAR07557, no gene assigned. MetaNetX MNXR96925.
- chondroitin sulfate E (GalNAc4,6diS-GlcA), free chain + H2O -> chondroitin sulfate E (GalNAc4,6diS-GlcA), degradation product 1 + H+ + sulfate in the lysosome. MAR07558 (EC 3.1.6.12), encoded by ARSB. MetaNetX MNXR104182.
- chondroitin sulfate E (GalNAc4,6diS-GlcA), degradation product 1 + H2O -> chondroitin sulfate E (GalNAc4,6diS-GlcA), degradation product 2 + H+ + sulfate in the lysosome. MAR07560 (EC 3.1.6.4, 3.2.1.18, 3.2.1.23, 3.4.16.5), encoded by CTSA and GALNS and GLB1 and NEU1. MetaNetX MNXR104233.
- chondroitin sulfate E (GalNAc4,6diS-GlcA), degradation product 2 + H2O -> chondroitin sulfate E (GalNAc4,6diS-GlcA), degradation product 3 + N-acetylgalactosamine in the lysosome. MAR07561 (EC 3.2.1.52), encoded by HEXB or HEXD or HEXA. MetaNetX MNXR101834.
- chondroitin sulfate E (GalNAc4,6diS-GlcA), degradation product 3 + H2O -> chondroitin sulfate E (GalNAc4,6diS-GlcA), degradation product 4 + glucuronate in the lysosome. MAR07562 (EC 3.2.1.31), encoded by KL or GUSB. MetaNetX MNXR100161.
- chondroitin sulfate E (GalNAc4,6diS-GlcA), degradation product 4 + 3 H2O -> chondroitin sulfate E (GalNAc4,6diS-GlcA), degradation product 7 + 2 H+ + N-acetylgalactosamine + 2 sulfate in the lysosome. MAR07563 (EC 3.2.1.52), encoded by HEXB or HEXD or HEXA. MetaNetX MNXR101856.
- chondroitin sulfate E (GalNAc4,6diS-GlcA), degradation product 7 + 5 H2O -> D-xylose + 2 galactose + glucuronate + 2 H+ + 2 sulfate in the lysosome. MAR07567, no gene assigned. MetaNetX MNXR101074.
- chondroitin sulfate E (GalNAc4,6diS-GlcA), degradation product 4 + H2O -> chondroitin sulfate E (GalNAc4,6diS-GlcA), degradation product 5 + H+ + sulfate in the lysosome. MAR07564 (EC 3.1.6.12), encoded by ARSB. MetaNetX MNXR104183.
- chondroitin sulfate E (GalNAc4,6diS-GlcA), degradation product 5 + H2O -> chondroitin sulfate E (GalNAc4,6diS-GlcA), degradation product 6 + H+ + sulfate in the lysosome. MAR07565 (EC 3.4.16.5, 3.2.1.35, 3.1.6.4, 3.2.1.23), encoded by CTSA or HYAL2 or HYAL4 or SPAM1 or HYAL1 or GALNS or GLB1 or HYAL3. MetaNetX MNXR104234.
- chondroitin sulfate E (GalNAc4,6diS-GlcA), degradation product 6 + H2O -> chondroitin sulfate E (GalNAc4,6diS-GlcA), degradation product 7 + N-acetylgalactosamine in the lysosome. MAR07566 (EC 3.2.1.52), encoded by HEXB or HEXD or HEXA. MetaNetX MNXR101835.
- chondroitin sulfate E (GalNAc4,6diS-GlcA), free chain + 3 H2O -> chondroitin sulfate E (GalNAc4,6diS-GlcA), degradation product 3 + 2 H+ + N-acetylgalactosamine + 2 sulfate in the lysosome. MAR07559 (EC 3.2.1.35, 3.2.1.52), encoded by HEXB or HYAL2 or HYAL4 or SPAM1 or HYAL1 or HEXD or HYAL3 or HEXA. MetaNetX MNXR101855.

Genes: ARSB, HEXB, HYAL2, HYAL4, SPAM1, HYAL1, HEXD, HYAL3, HEXA, KL, GUSB, IDS, IDUA, CTSA, GALNS, GLB1, NEU1